Saccharomyces cerevisiae (baker's yeast) SEED model (ModelSEED/ProjectNotebooks): Glyoxylate and dicarboxylate metabolism
Organism: Saccharomyces cerevisiae
5 reactions and 9 genes.
The model file names no subsystems; reactions are grouped by the subsystem or pathway that their identifiers have in BiGG, VMH, KEGG or MetaCyc, so a group may be only a fragment of its pathway.

- Isocitrate -> Succinate + Glyoxalate in the cytosol. Isocitrate glyoxylate-lyase (EC 4.1.3.1), encoded by ICL1 [YER065C].
- NAD + Glycine + Tetrahydrofolate -> NADH + CO2 + NH3 + 5-10-Methylenetetrahydrofolate in the cytosol. glycine synthase (EC 2.1.2.10), encoded by GCV1 [YDR019C] and GCV2 [YMR189W] and GCV3 [YAL044C] and LPD1 [YFL018C].
- NAD + Formate -> NADH + CO2 in the cytosol. Formate:NAD+ oxidoreductase (EC 1.2.1.2), encoded by FDH1 [YOR388C] or FDH2 [YPL275W] or YPL276W.
- 2 H2O2 -> 2 H2O + O2 in the cytosol. hydrogen-peroxide:hydrogen-peroxide oxidoreductase (EC 1.11.1.6), encoded by CTA1 [YDR256C].
- 2 H2O2 -> 2 H2O + O2 in the cytosol. hydrogen-peroxide:hydrogen-peroxide oxidoreductase (EC 1.11.1.6), encoded by CTA1 [YDR256C].